1316413.3 (emmamglass/PATHGENN): Tryptophan metabolism
Organism: Streptococcus salivarius
6 reactions and 7 genes.
The model file names no subsystems; reactions are grouped by the subsystem or pathway that their identifiers have in BiGG, VMH, KEGG or MetaCyc, so a group may be only a fragment of its pathway.
Identifiers like pcm:AY601_2531 are KEGG genes, often of other species, which seem to stand in for this genome's matching genes.

1. Acetyl-CoA:aralkylamine N-acetyltransferase, EC 2.3.1.87
   Serotonin + Acetyl-CoA → N-Acetylserotonin + CoA + H+  (cytosol)
   Genes: pcm:AY601_2531

2. Arylformamidase, EC 3.5.1.9
   N-Formylkynurenine + H2O ⇌ L-Kynurenine + Formate + H+  (cytosol)
   Genes: smu:SMU_1172c

3. Aryl-formylamine amidohydrolase, EC 3.5.1.9
   5-Hydroxy-N-formylkynurenine + H2O ⇌ 5-Hydroxykynurenine + Formate + H+  (cytosol)
   Genes: smu:SMU_1172c

4. N-Formylanthranilate amidohydrolase, EC 3.5.1.9
   Formylanthranilate + H2O ⇌ Anthranilate + Formate + H+  (cytosol)
   Genes: smu:SMU_1172c

5. 2-Aminomuconate Aminohydrolase, EC 3.5.99.5
   o-Aminomuconate + H2O → 4-Oxalocrotonate + NH3  (cytosol)
   Genes: mmai:sS8_3505

6. Indole Acetamide Hydrolase, EC 3.5.1.4
   Indole-3-acetamide + H2O → Indoleacetate + NH3  (cytosol)
   Genes: fbt:D770_25305 or vei:Veis_0353 or lagg:B0E33_10030 or ssah:HSISS4_00959

Genes: pcm:AY601_2531, smu:SMU_1172c, mmai:sS8_3505, fbt:D770_25305, vei:Veis_0353, lagg:B0E33_10030, ssah:HSISS4_00959